One subsystem of 871665.38 (emmamglass/ProbioticsAndWomensHealth), a genome-scale metabolic model of Blautia faecis: 14 reactions and 21 genes.
The model file names no subsystems; reactions are grouped by the subsystem or pathway that their identifiers have in BiGG, VMH, KEGG or MetaCyc, so a group may be only a fragment of its pathway.
Identifiers like bpro:PMF13cell1_04800 are KEGG genes, often of other species, which seem to stand in for this genome's matching genes.

- ps_BS + H+ <=> Phosphatidylethanolamine + CO2 in the cytosol. Phsophatidyl-L-serine carboxy-lyase (EC 4.1.1.65), encoded by bpro:PMF13cell1_04800 or lbl:LBL_1850.
- S-Adenosyl-L-methionine + Phosphatidylethanolamine <=> Phosphatidyl-N-methylethanolamine + S-Adenosyl-homocysteine + H+ in the cytosol. S-Adenosyl-L-methionine:phosphatidylethanolamine N-methyltransferase (EC 2.1.1.17), encoded by dmi:Desmer_1875.
- Phosphatidyl-N-dimethylethanolamine + S-Adenosyl-L-methionine <=> Lecithin + S-Adenosyl-homocysteine + H+ in the cytosol. S-Adenosyl-L-Methionine:Phosphatidyl-N-Dimethylethanolamine N-Methyltransferase (EC 2.1.1.71), encoded by dmi:Desmer_1875.
- S-Adenosyl-L-methionine + Phosphatidyl-N-methylethanolamine <=> S-Adenosyl-homocysteine + H+ + Phosphatidyl-N-dimethylethanolamine in the cytosol. Phosphatidyl-N-Methylethanolamine N-Methyltransferase (EC 2.1.1.71), encoded by dmi:Desmer_1875.
- CTP + Phosphocholine <=> CDPcholine + PPi in the cytosol. Cholinephosphate Cytidylyltransferase (EC 2.7.7.15), encoded by rum:CK1_13000.
- 1,2-diacyl-sn-glycerol 3-phosphate + CTP <=> CDP-diacylglycerol + PPi in the cytosol. CTP:phosphatidate cytidyltransferase (EC 2.7.7.41), encoded by rum:CK1_31090.
- Glycerol-3-phosphate + CDP-diacylglycerol <=> Phosphatidylglycerophosphate + CMP + H+ in the cytosol. CDPdiacylglycerol:sn-glycerol-3-phosphate 3-phosphatidyltransferase (EC 2.7.8.5), encoded by rob:CK5_25400.
- CDP-diacylglycerol + Phosphatidylglycerol <=> Cardiolipin + CMP + H+ in the cytosol. Cdp-Diacylglycerol:Phosphatidylglycerol 3-Phosphatidyltransferase (EC 2.7.8.-), encoded by ere:EUBREC_3482.
- 2 Phosphatidylglycerol <=> Cardiolipin + Glycerol in the cytosol. cardiolipin synthase (EC 2.7.8.-), encoded by tsg:HLK68_04975 or rix:RO1_33790 or asl:Aeqsu_0779 or xph:XppCFBP6546_13635 or rob:CK5_25480 or anr:Ana3638_18280.
- Glycerophosphoethanolamine + H2O => Aminoethanol + H+ + Glycerol-3-phosphate in the cytosol. Glycerophosphodiester phosphodiesterase (Glycerophosphoethanolamine) (EC 3.1.4.2, 3.1.4.46), encoded by kur:ASO14_507 or acac:EYQ97_03840 or paih:ASL14_15185 or bcf:bcf_13095 or arf:AR1Y2_2897.
- CTP + Glycerol-3-phosphate <=> CDPglycerol + PPi in the cytosol. CTP:sn-glycerol-3-phosphate cytidylyltransferase (EC 2.7.7.39), encoded by cls:CXIVA_01280 or halo:BWR19_08390.
- NAD + Glycerol-3-phosphate <=> NADH + H+ + Glycerone-phosphate in the cytosol. 1.1.1.8-RXN (EC 1.1.1.94), encoded by rob:CK5_28760.
- NADP + Glycerol-3-phosphate <=> NADPH + H+ + Glycerone-phosphate in the cytosol. Glycerol-3-Phosphate Dehydrogenase (Nad(P)+)-(Nadp) (EC 1.1.1.94), encoded by rob:CK5_28760.
- Glycerophosphocholine + H2O => Choline + H+ + Glycerol-3-phosphate in the cytosol. Sn-Glycero-3-Phosphocholine Glycerophosphohydrolase (EC 3.1.4.2, 3.1.4.46), encoded by kur:ASO14_507 or acac:EYQ97_03840 or paih:ASL14_15185 or bcf:bcf_13095 or arf:AR1Y2_2897.

Subsystem: Glycerophospholipid metabolism